AGORA2 Staphylococcus aureus subsp aureus 21342: Glyoxylate and dicarboxylate metabolism
Organism: Staphylococcus aureus subsp aureus 21342
6 reactions and 9 genes.

reaction | equation | compartment | EC | gene rule | PMID
FDH: Formate Dehydrogenase | Formate + NAD+ => CO2 + NADH | cytosol | 1.2.1.2 | SA21342_RS06295 or SA21342_RS14350 or SA21342_RS06140 | -
GLFRDO: glu-L[c]:ferredoxin oxidoreductase (transaminating) | Oxidized ferredoxin + 2 L-glutamate <=> 2-Oxoglutarate + Reduced ferredoxin + L-glutamine | cytosol | 1.4.7.1 | SA21342_RS09770 | -
GLXO1: Glyoxylate Oxidase | glyoxylate + H2O + NAD+ => 2 H+ + NADH + oxalate(2-) | cytosol | - | SA21342_RS13040 or SA21342_RS05385 | -
GLYCLTDx: Glycolate dehydrogenase (NAD) | glyoxylate + H+ + NADH => glycolate + NAD+ | cytosol | 1.1.1.26 | (SA21342_RS08120 or SA21342_RS06270) and (SA21342_RS08120 or SA21342_RS06270) | -
GLYCLTDy: Glycolate Dehydrogenase (NADP) | glyoxylate + H+ + NADPH => glycolate + NADP+ | cytosol | 1.1.1.79 | (SA21342_RS06270 or SA21342_RS08120) and (SA21342_RS08120 or SA21342_RS06270) | -
PGLYCP: Phosphoglycolate Phosphatase | 2-phosphonatoglycolate(3-) + H2O => glycolate + phosphate | cytosol | 3.1.3.18 | SA21342_RS06350 | -